6-hydroxymethyl-dihydropterin diphosphate biosynthesis I in an organism or community that the file does not name
Subsystem of metaCycRxns (SysBioChalmers/RAVEN), a genome-scale metabolic model of an organism or community that the file does not name. It holds 5 reactions.

1. GTP 7,8-8,9-dihydrolase (GTP-CYCLOHYDRO-I-RXN), EC 3.5.4.16
   GTP + H2O -> 7,8-Dihydroneopterin 3'-triphosphate + Formate + H+

2. Dihydroneopterin triphosphate pyrophosphatase (H2NEOPTERINP3PYROPHOSPHOHYDRO-RXN), EC 3.6.1.67
   7,8-Dihydroneopterin 3'-triphosphate + H2O -> Dihydroneopterin phosphate + PPi + H+

3. Dihydroneopterin monophosphate dephosphorylase (DIHYDRONEOPTERIN-MONO-P-DEPHOS-RXN)
   Dihydroneopterin phosphate + H2O -> Dihydroneopterin + Phosphate

4. 2-Amino-4-hydroxy-6-(D-erythro-1,2,3-trihydroxypropyl)-7,8- (H2NEOPTERINALDOL-RXN), EC 4.1.2.25
   Dihydroneopterin -> 6-hydroxymethyl dihydropterin + Glycolaldehyde

5. ATP:2-amino-4-hydroxy-6-hydroxymethyl-7,8-dihydropteridine (H2PTERIDINEPYROPHOSPHOKIN-RXN), EC 2.7.6.3
   6-hydroxymethyl dihydropterin + ATP -> AMP + 2-Amino-4-hydroxy-6-hydroxymethyl-7-8-dihydropteridinediphosphate + H+